AGORA2 Salmonella enterica subsp enterica serovar Agona str 57 A 08: Citric acid cycle
Organism: Salmonella enterica subsp enterica serovar Agona str 57 A 08
23 reactions and 42 genes.

reaction | equation | compartment | EC | gene rule | PMID
aconitase (half-reaction A, Citrate hydro-lyase) | Citrate <=> cis-Aconitate + H2O | cytosol | 4.2.1.3 | SA57_RS14410 or ((SA57_RS16080 or WP_006894266.1) and SA57_RS16080) | -
aconitase (half-reaction B, Isocitrate hydro-lyase) | cis-Aconitate + H2O <=> Isocitrate | cytosol | 4.2.1.3 | SA57_RS14410 or (SA57_RS16080 and (WP_006894266.1 or SA57_RS16080)) | -
isocitrate dehydrogenase NAD irreversible | Isocitrate + NAD+ => 2-Oxoglutarate + CO2 + NADH | cytosol | - | - | -
2-oxoglutarate dehydrogenase | 2-Oxoglutarate + H+ + Thiamine diphosphate => 3-Carboxy-1-hydroxypropyl-ThPP + CO2 | cytosol | 1.2.4.2 | 1265656.3.4352_11.peg or 1265656.3.4353_12.peg | -
3-Carboxy-1-hydroxypropyl-ThPP:lipoamide | 3-Carboxy-1-hydroxypropyl-ThPP + lipoamide <=> S-Succinyldihydrolipoamide + Thiamine diphosphate | cytosol | 1.2.4.2 | 1265656.3.4352_11.peg or 1265656.3.4353_12.peg | -
Isocitrate Dehydrogenase (NADP) | Isocitrate + NADP+ => 2-Oxoglutarate + CO2 + NADPH | cytosol | 1.1.1.42 | 1265656.3.1967_7.peg | -
Isocitrate lyase | Isocitrate => glyoxylate + Succinate | cytosol | 4.1.3.1 | 1265656.3.4300_41.peg | -
succinate dehydrogenase | FAD + Succinate => FADH2 + Fumarate | cytosol | - | - | -
fumarate reductase | Fumarate + Menaquinol 8 => Menaquinone 8 + Succinate | cytosol | 1.3.99.1 | 1265656.3.269_24.peg or 1265656.3.270_26.peg | -
succinate dehydrogenase (irreversible) (menaquinone8) | Menaquinone 8 + Succinate => Fumarate + Menaquinol 8 | cytosol | - | 1265656.3.266_27.peg or 1265656.3.267_28.peg or 1265656.3.268_28.peg or 1265656.3.4348_29.peg or 1265656.3.4349_33.peg or 1265656.3.4350_27.peg | -
fumarate reductase | 2-Demethylmenaquinol 8 + Fumarate => 2-Demethylmenaquinone 8 + Succinate | cytosol | 1.3.99.1 | 1265656.3.269_24.peg or 1265656.3.270_26.peg | -
succinate dehydrogenase (irreversible) | Ubiquinone-8 + Succinate => Fumarate + Ubiquinol-8 | cytosol | 1.3.5.2 | 1265656.3.266_27.peg or 1265656.3.267_28.peg or 1265656.3.268_28.peg or 1265656.3.4348_29.peg or 1265656.3.4349_33.peg or 1265656.3.4350_27.peg | -
fumarate reductase | Fumarate + Ubiquinol-8 => Ubiquinone-8 + Succinate | cytosol | 1.3.99.1 | - | -
succinyl-CoA synthetase (ADP-forming) | ATP + CoA + Succinate <=> ADP + phosphate + Succinyl-CoA | cytosol | 6.2.1.5 | 1265656.3.4354_21.peg or 1265656.3.4355_20.peg | -
succinyl-CoA:enzyme N6-(dihydrolipoyl)lysine S-succinyltransferase, irreversible | dihydrolipoamide + Succinyl-CoA => S-Succinyldihydrolipoamide + CoA | cytosol | - | 1265656.3.4352_11.peg or 1265656.3.4353_12.peg | -
Fumarase | Fumarate + H2O <=> L-malate | cytosol | 4.2.1.2 | 1265656.3.2896_35.peg or 1265656.3.3851_34.peg or 1265656.3.3852_36.peg | -
Malate Dehydrogenase | L-malate + NAD+ <=> H+ + NADH + Oxaloacetate | cytosol | 1.1.1.299, 1.1.1.37 | 1265656.3.3909_38.peg | -
ITP oxaloacetate carboxy lyase adding ITP phosphoenolpyruvate forming, irreversible | ITP(3-) + Oxaloacetate => CO2 + IDP(3-) + Phosphoenolpyruvate | cytosol | - | WP_006494236.1 or SA57_RS17360 | -
Oxaloacetate synthase, reversible | Citrate + CoA + H+ <=> Acetyl-CoA + H2O + Oxaloacetate | cytosol | 2.3.3.1, 2.3.3.3, 4.1.3.7 | 1265656.3.4347.peg | -
phosphoenolpyruvate carboxykinase | ATP + Oxaloacetate => ADP + CO2 + Phosphoenolpyruvate | cytosol | 4.1.1.49 | SA57_RS07460 | -
malic enzyme (NAD) | L-malate + NAD+ => CO2 + NADH + Pyruvate | cytosol | 1.1.1.38 | SA57_RS15305 or WP_000450515.1 | -
Citrate Lyase | Citrate => Acetate + Oxaloacetate | cytosol | 4.1.3.6 | (SA57_RS04735 or SA57_RS11330) or (SA57_RS04730 or SA57_RS11335) or (SA57_RS04740 or SA57_RS11325) | -
succinate dehyrdogenase | FADH2 + Ubiquinone-8 <=> FAD + Ubiquinol-8 | cytosol | 1.3.99.1 | ((SA57_RS01275 or WP_006895492.1 or SA57_RS20665) and (SA57_RS20670 or SA57_RS23420 or SA57_RS01280)) or SA57_RS20655 or (SA57_RS20660 or WP_006895490.1) | -